One subsystem of AGORA2 Escherichia coli EC4439, a genome-scale metabolic model of Escherichia coli EC4439, version 2.01: 14 reactions and 19 genes.

reaction | equation | compartment | EC | gene rule | PMID
Alanine Racemase | L-alanine ⇌ D-alanine | cytosol | 5.1.1.1 | 1005531.3.1538.peg or 1005531.3.4796.peg | -
D-alanine--D-alanine ligase (EC 6.3.2.4) | 2 D-alanine + ATP → ADP + D-Alanyl-D-alanine + H+ + phosphate | cytosol | 6.3.2.4 | - | -
D-Amino acid dehydrogenase | D-alanine + FAD + H2O → FADH2 + Ammonium + Pyruvate | cytosol | 1.4.99.1 | ECEC4439_RS17860 or WP_001266908.1 | -
N-Acetyl-L-Aspartate Amidohydrolase | N-acetyl-L-aspartate(2-) + H2O → Acetate + L-aspartate | cytosol | 3.5.1.15 | ECEC4439_RS14685 | -
Argininosuccinate Synthase | L-aspartate + ATP + L-citrulline → AMP + N(omega)-(L-Arginino)succinate + H+ + Diphosphate | cytosol | 6.3.4.5 | 1005531.3.3832_23.peg | -
Argininosuccinate Lyase | N(omega)-(L-Arginino)succinate ⇌ L-arginine + Fumarate | cytosol | 4.3.2.1 | 1005531.3.1461_25.peg or 1005531.3.4691_26.peg | -
Asparagine Synthase (Glutamine-Hydrolysing) | L-aspartate + ATP + L-glutamine + H2O → AMP + L-asparagine + L-glutamate + H+ + Diphosphate | cytosol | 6.3.5.4 | 1005531.3.696_11.peg | -
L Aspartate ammonia ligase ADP forming | L-aspartate + ATP + Ammonium ⇌ ADP + L-asparagine + H+ + phosphate | cytosol | - | ECEC4439_RS07875 | -
L-Asparagine:hydroxylamine gamma-aspartyltransferase | L-asparagine + H+ + Hydroxylamine ⇌ L-Aspartylhydroxamate + Ammonium | cytosol | - | WP_000785835.1 | -
L-Asparagine Amidohydrolase / Cyanoamino Acid Metabolism / Nitrogen Metabolism Ec:3.5.1.1 Ec:3.5.1.38 | L-asparagine + H2O → L-aspartate + Ammonium | cytosol | 3.5.1.38 | 1005531.3.2169_16.peg or 1005531.3.3613_15.peg | -
asparagine synthetase | L-aspartate + ATP + Ammonium → AMP + L-asparagine + H+ + Diphosphate | cytosol | 6.3.1.1 | 1005531.3.4476.peg | -
L-aspartase | L-aspartate → Fumarate + Ammonium | cytosol | 4.3.1.1 | WP_000069437.1 or ECEC4439_RS01955 | -
Aspartate Transaminase | 2-Oxoglutarate + L-aspartate ⇌ L-glutamate + Oxaloacetate | cytosol | 2.6.1.1 | 1005531.3.1003.peg | -
threo-3-hydroxy-L-aspartate ammonia-lyase | threo-3-Hydroxy-L-aspartate ⇌ Ammonium + Oxaloacetate | cytosol | - | WP_000695037.1 or ECEC4439_RS21745 | -

Genes: 1005531.3.1538.peg, 1005531.3.4796.peg, 1005531.3.1461_25.peg, 1005531.3.4691_26.peg, 1005531.3.3832_23.peg, 1005531.3.696_11.peg, 1005531.3.4476.peg, ECEC4439_RS07875, WP_000069437.1, ECEC4439_RS01955, 1005531.3.1003.peg, ECEC4439_RS17860, WP_001266908.1, WP_000785835.1, ECEC4439_RS14685, WP_000695037.1, ECEC4439_RS21745, 1005531.3.2169_16.peg, 1005531.3.3613_15.peg

Subsystem: Alanine and aspartate metabolism